# Cardiolipin Biosynthesis CL(i-13:0/i-22:0/i-15:0/a-13:0) (SMP0060342, PW061292)

Organism: Homo sapiens
Category: Disease

## Summary
Cardiolipin (CL) is an important component of the inner mitochondrial membrane where it constitutes about 20% of the total lipid composition. It is essential for the optimal function of numerous enzymes that are involved in mitochondrial energy metabolism. (Wikipedia) Cardiolipin biosynthesis occurs mainly in the mitochondria, but there also exists an alternative synthesis route for CDP-diacylglycerol that takes place in the endoplasmic reticulum. This second route may supplement this pathway. All membrane-localized enzymes are coloured dark green in the image. First, dihydroxyacetone phosphate (or glycerone phosphate) from glycolysis is used by the cytosolic enzyme glycerol-3-phosphate dehydrogenase [NAD(+)] to synthesize sn-glycerol 3-phosphate. Second, the mitochondrial outer membrane enzyme glycerol-3-phosphate acyltransferase esterifies an acyl-group to the sn-1 position of sn-glycerol 3-phosphate to form 1-acyl-sn-glycerol 3-phosphate (lysophosphatidic acid or LPA). Third, the enzyme 1-acyl-sn-glycerol-3-phosphate acyltransferase converts LPA into phosphatidic acid (PA or 1,2-diacyl-sn-glycerol 3-phosphate) by esterifying an acyl-group to the sn-2 position of the glycerol backbone. PA is then transferred to the inner mitochondrial membrane to continue cardiolipin synthesis. Fourth, magnesium-dependent phosphatidate cytidylyltransferase catalyzes the conversion of PA into CDP-diacylglycerol. Fifth, CDP-diacylglycerol--glycerol-3-phosphate 3-phosphatidyltransferase synthesizes phosphatidylglycerophosphate (PGP). Sixth, phosphatidylglycerophosphatase and protein-tyrosine phosphatase dephosphorylates PGP to form phosphatidylglycerol (PG). Last, cardiolipin synthase catalyzes the synthesis of cardiolipin by transferring a phosphatidyl group from a second CDP-diacylglycerol to PG. It requires a divalent metal cation cofactor. Newly synthesized cardiolipins undergo remodeling, a process carried out by the enzyme tafazzin. A mutated tafazzin gene disrupts this post-synthetic remodeling and causes Barth syndrome (BTHS), an X-linked human disease (PMID: 16973164). BTHS patients seem to lack acyl specificity and consequently, many potential cardiolipin species can exist (PMID: 16226238).

## Reactions
1. NADH + Dihydroxyacetone phosphate + Hydrogen Ion => NAD + Glycerol 3-phosphate; enzyme: Glycerol-3-phosphate dehydrogenase [NAD(+)], cytoplasmic (GPD1)
2. Isotridecanoyl-CoA + Glycerol 3-phosphate => Coenzyme A + LPA(i-13:0/0:0); enzyme: Glycerol-3-phosphate acyltransferase 1, mitochondrial (GPAM)
3. LPA(i-13:0/0:0) + Isodocosanoyl-CoA => Coenzyme A + PA(i-13:0/i-22:0); enzyme: 1-acyl-sn-glycerol-3-phosphate acyltransferase epsilon (AGPAT5)
4. Cytidine triphosphate + PA(i-13:0/i-22:0) => CDP-DG(i-13:0/i-22:0) + Pyrophosphate; enzyme: Phosphatidate cytidylyltransferase 2 (CDS2); EC 2.7.7.41
5. CDP-DG(i-13:0/i-22:0) + Glycerol 3-phosphate => Cytidine monophosphate + PGP(i-13:0/i-22:0); enzyme: CDP-diacylglycerol--glycerol-3-phosphate 3-phosphatidyltransferase, mitochondrial (PGS1); EC 2.7.8.5
6. Water + PGP(i-13:0/i-22:0) => PG(i-13:0/i-22:0) + Phosphate; enzyme: Phosphatidylglycerophosphatase and protein-tyrosine phosphatase 1 (PTPMT1)
7. CDP-DG(i-15:0/a-13:0) + PG(i-13:0/i-22:0) => Cytidine monophosphate + CL(i-13:0/i-22:0/i-15:0/a-13:0); enzyme: Cardiolipin synthase (CRLS1)

## Linked pathways
Glycolysis via Dihydroxyacetone phosphate

## Proteins
Phosphatidate cytidylyltransferase 2 (CDS2, O95674); Cardiolipin synthase (CRLS1, Q9UJA2); CDP-diacylglycerol--glycerol-3-phosphate 3-phosphatidyltransferase, mitochondrial (PGS1, Q32NB8); Glycerol-3-phosphate acyltransferase 1, mitochondrial (GPAM, Q9HCL2); Glycerol-3-phosphate dehydrogenase [NAD(+)], cytoplasmic (GPD1, P21695); Phosphatidylglycerophosphatase and protein-tyrosine phosphatase 1 (PTPMT1, Q8WUK0); 1-acyl-sn-glycerol-3-phosphate acyltransferase epsilon (AGPAT5, Q9NUQ2)

## Metabolites
CDP-DG(i-13:0/i-22:0); CDP-DG(i-15:0/a-13:0); CL(i-13:0/i-22:0/i-15:0/a-13:0); Coenzyme A; Cytidine monophosphate; Cytidine triphosphate; Dihydroxyacetone phosphate; Glycerol 3-phosphate; Hydrogen Ion; Isodocosanoyl-CoA; Isotridecanoyl-CoA; LPA(i-13:0/0:0); NAD; NADH; PA(i-13:0/i-22:0); PG(i-13:0/i-22:0); PGP(i-13:0/i-22:0); Phosphate; Pyrophosphate; Water

## References
PMID 16678169, PMID 21173190, PMID 22409430, PMID 18238778, PMID 16460752, PMID 24549054, PMID 7772607, PMID 14702039, PMID 17974005